One subsystem of m9-EX_glc_e7.44-osmotic_stress_60minContext_Model (extrevaro/e-merlin), a genome-scale metabolic model of Pseudomonas putida KT2440: 5 reactions and 2 genes.
The model file names no subsystems; reactions are grouped by the subsystem or pathway that their identifiers have in BiGG, VMH, KEGG or MetaCyc, so a group may be only a fragment of its pathway.

reaction | equation | compartment | EC | gene rule | PMID
4 Hydroxypentanoate CoA ligase | ATP C10H12N5O13P3 + CoA + 4 Hydroxypentanoate -> AMP C10H12N5O7P + Diphosphate + 4 Hydroxypentanoyl CoA | cytosol | - | PP_2795 | -
4 (Phosphooxy pentanoyl CoA mutase | 4 Phosphooxypentanoyl CoA -> Phosphate + 3 Pentenoyl CoA | cytosol | - | PP_2793 | -
4 (Phosphooxy pentanoyl CoA mutase | 3 Pentenoyl CoA <-> 2 Pentenoyl CoA | cytosol | - | PP_2793 | -
4 (Phosphooxy pentanoyl CoA mutase | H2O + 2 Pentenoyl CoA -> 3-Hydroxypentoyl-CoA | cytosol | - | PP_2793 | -
Levulinate CoA ligase | ATP C10H12N5O13P3 + CoA + 4 Oxopentanoate -> AMP C10H12N5O7P + Diphosphate + 4 Oxopentanoyl CoA | cytosol | - | PP_2795 | -

Subsystem: Alternate Carbon, Levulinate Metabolism